MEint3163 (celawson87/reverseEcology): Streptomycin biosynthesis
Organism: an organism or community that the file does not name
5 reactions and 6 genes.
The model file names no subsystems; reactions are grouped by the subsystem or pathway that their identifiers have in BiGG, VMH, KEGG or MetaCyc, so a group may be only a fragment of its pathway.

1. dTTP:alpha-D-glucose-1-phosphate thymidylyltransferase (rxn01675_c), EC 2.7.7.24
   Glucose-1-phosphate + TTP <=> PPi + dTDPglucose  (cytosol)
   Genes: MEint3163_CDS_1262

2. dTDPglucose 4,6-hydro-lyase (rxn01997_c), EC 4.2.1.46
   dTDPglucose => H2O + dTDP-4-oxo-6-deoxy-D-glucose  (cytosol)
   Genes: MEint3163_CDS_3149

3. dTDP-4-dehydro-6-deoxy-D-glucose 3,5-epimerase (rxn02000_c), EC 5.1.3.13
   dTDP-4-oxo-6-deoxy-D-glucose <=> dTDP-4-oxo-L-rhamnose  (cytosol)
   Genes: MEint3163_CDS_3148

4. dTDP-6-deoxy-L-mannose:NADP+ 4-oxidoreductase (rxn02003_c), EC 1.1.1.133
   NADP + dTDP-rhamnose <=> NADPH + H+ + dTDP-4-oxo-L-rhamnose  (cytosol)
   Genes: MEint3163_CDS_3150

5. 1D-myo-Inositol 3-phosphate phosphahydrolase (rxn00883_c), EC 3.1.3.25
   H2O + Inositol 3-phosphate => Phosphate + H+ + L-Inositol  (cytosol)
   Genes: MEint3163_CDS_2395 or MEint3163_CDS_3522

Genes: MEint3163_CDS_1262, MEint3163_CDS_2395, MEint3163_CDS_3522, MEint3163_CDS_3149, MEint3163_CDS_3148, MEint3163_CDS_3150